Reactions with no subsystem in an organism or community that the file does not name (part 99 of 226)
Subsystem of Universal-model-MNXref-all (YunliEricHsieh/IMIC), a genome-scale metabolic model of an organism or community that the file does not name. It holds 64337 reactions.

27105. MNXR185559_c
   1-acyl-2-[(R)-12-hydroxyoleoyl]-sn-glycero-3-phosphocholine + 2 FERRICYTOCHROME-B5 + H2O <-> 2 FERROCYTOCHROME-B5 + 1-acyl-2-(9Z)-octadecenoyl-sn-glycero-3-phosphocholine + O2  (cytosol)

27106. MNXR184501_c
   (5Z,11Z,14Z)-eicosatrienoyl-CoA + 2 FERRICYTOCHROME-B5 + 2 H2O <-> 2 FERROCYTOCHROME-B5 + O2 + (11Z,14Z)-eicosadienoyl-CoA  (cytosol)

27107. MNXR184550_c
   4alpha-carboxy-4beta,14alpha-dimethyl-9beta,19-cyclo-5alpha-ergost-24(24(1))-en-3beta-ol + 6 FERRICYTOCHROME-B5 + 4 H2O <-> 24-methylenecycloartanol + 6 FERROCYTOCHROME-B5 + 3 O2  (cytosol)

27108. MNXR163808_c
   4alpha-carboxy-4beta,14alpha-dimethyl-9beta,19-cyclo-5alpha-ergost-24(24(1))-en-3beta-ol + 6 Ferricytochrome b5 + 4 H2O <-> 24-methylenecycloartanol + 6 Ferrocytochrome b5 + 3 O2  (cytosol)

27109. MNXR164432_c
   4alpha-carboxy-4beta,14alpha-dimethyl-9beta,19-cyclo-5alpha-ergost-24(24(1))-en-3beta-ol + 6 an oxidized b-type cytochrome + 4 H2O <-> 24-methylenecycloartanol + 6 a reduced b-type cytochrome + 3 O2  (cytosol)

27110. MNXR176789_c
   24-methylenecycloartanol + a demethylated methyl donor <-> cycloeucalenol + Methylated-methyl-acceptors  (cytosol)

27111. MNXR159552_c
   CO2 + cycloeucalenol + 3 NADP(+) + 4 H2O <-> 3 O2 + 24-Methylenecycloartanol + 3 NADPH  (cytosol)

27112. MNXR96960_c
   cycloeucalenol + formate + NADP(+) + 2 H2O <-> 2 O2 + 24-Methylenecycloartanol + NADPH  (cytosol)

27113. MNXR180664_c
   24-methylenecycloartanol + 2 O2 + NADPH <-> cycloeucalenol + formate + NADP(+) + 2 H2O  (cytosol)

27114. MNXR134376_c
   formate + NADP(+) + 4,4-dimethyl-5alpha-cholesta-8,24-dien-3beta-ol <-> O2 + lanosterol + NADPH  (cytosol)

27115. MNXR119159_c
   (9Z)-octadecenoyl-CoA + lanosterol <-> lanosteryl oleate + CoA  (cytosol)

27116. MNXR119160_c
   H(+) + (9Z)-octadecenoate + lanosterol <-> lanosteryl oleate + H2O  (cytosol)

27117. MNXR137200_c
   NADP(+) + 4,4-dimethylcholesta-8,14,24-trienol <-> O2 + lanosterol + NADPH  (cytosol)

27118. MNXR137438_c
   3 NADH + 3 O2 + lanosterol <-> formate + 4,4-dimethylcholesta-8,14,24-trienol + 3 NAD(+) + 4 H2O  (cytosol)

27119. MNXR134446_c
   4-carboxy-2-hydroxy-cis,cis-muconate 6-semialdehyde + H2O <-> formate + 4-Carboxy-2-oxo-4-pentanoate  (cytosol)

27120. MNXR136161_c
   6-aminopenicillanate + formate <-> penam + H2O  (cytosol)

27121. MNXR135494_c
   Penicilloic acid <-> penam + H2O  (cytosol)

27122. MNXR138246_c
   5-methylsulfanyl-2,3-dioxopentyl phosphate + 3 H2O <-> 4-methylsulfanyl-2-oxobutanoate + formate + phosphate  (cytosol)

27123. MNXR131407_c
   (S)-3-methyl-2-oxopentanoate + L-methionine <-> 4-methylsulfanyl-2-oxobutanoate + L-isoleucine  (cytosol)

27124. MNXR132493_c
   Unknown + 4-(2-aminophenyl)-2,4-dioxobutanoate <-> 4-methylsulfanyl-2-oxobutanoate + L-kynurenine  (cytosol)

27125. MNXR133348_c
   H(+) + NADH + 4-methylsulfanyl-2-oxobutanoate + NH4(+) <-> L-methionine + NAD(+) + H2O  (cytosol)

27126. MNXR132173_c
   L-homocysteine + 5-Methyltetrahydropteroylpenta-L-glutamate <-> Tetrahydropteroylpenta-L-gamma-glutamate + L-methionine  (cytosol)

27127. MNXR132922_c
   Gly-Met-Met + L-methionine <-> Met-Gly-Met-Met + H2O  (cytosol)

27128. MNXR133654_c
   Unknown + H2O2 <-> O2 + L-methionine  (cytosol)

27129. MNXR133716_c
   L-leucine + L-methionine <-> Leu-Met + H2O  (cytosol)

27130. MNXR136555_c
   3-(4-hydroxyphenyl)pyruvate + L-methionine <-> 4-methylsulfanyl-2-oxobutanoate + L-tryptophan  (cytosol)

27131. MNXR133737_c
   NADH + 3-(methylsulfanyl)propanoyl-CoA + CO2 <-> 4-methylsulfanyl-2-oxobutanoate + CoA + NAD(+)  (cytosol)

27132. MNXR137826_c
   2-oxo-3-p-tolylpropanate + L-methionine <-> 4-methylsulfanyl-2-oxobutanoate + L-phenylalanine  (cytosol)

27133. MNXR137827_c
   3-(4-hydroxyphenyl)-2-oxopropanoate + L-methionine <-> 4-methylsulfanyl-2-oxobutanoate + L-tyrosine  (cytosol)

27134. MNXR137828_c
   4-carbamoyl-2-oxobutanate + L-methionine <-> 4-methylsulfanyl-2-oxobutanoate + L-glutamine  (cytosol)

27135. MNXR138248_c
   4 H(+) + 2 NADH + 4-methylsulfanyl-2-oxobutanoate + formate + phosphate <-> 5-methylsulfanyl-2,3-dioxopentyl phosphate + 2 NAD(+) + 3 H2O  (cytosol)

27136. MNXR123743_c
   NADH + a 2-methyl branched 2,3,4-saturated fatty acid <-> a 2-methyl branched 2,3,4-saturated fatty aldehyde + NAD(+) + H2O  (cytosol)

27137. MNXR123746_c
   NADH + 2,3-saturated fatty acid <-> an n-alkanal + NAD(+) + H2O  (cytosol)

27138. MNXR123745_c
   an n-alkanal + formyl-CoA <-> a (R)-2-hydroxy even numbered straight chain 2,3,4-saturated fatty acyl CoA  (cytosol)

27139. MNXR123744_c
   diphosphate + AMP + a (R)-2-hydroxy even numbered straight chain 2,3,4-saturated fatty acyl CoA <-> a (2R)-2-hydroxy even numbered straight chain 2,3,4-saturated fatty acid + ATP + CoA  (cytosol)

27140. MNXR164864_c
   a (2R)-2-hydroxy even numbered straight chain 2,3,4-saturated fatty acid + a phytosphingosine <-> a (2'R)-2'-hydroxy-phytoceramide + H2O  (cytosol)

27141. MNXR150972_c
   a (2'R)-2'-hydroxy-phytoceramide + 2 an oxidized b-type cytochrome + H2O <-> 2 a reduced b-type cytochrome + a phytoceramide + O2  (cytosol)

27142. MNXR119891_c
   a [glycerolipid]-ricinoleate + 2 a reduced b-type cytochrome + O2 <-> a [glycerolipid]-densipolate + 2 an oxidized b-type cytochrome + 2 H2O  (cytosol)

27143. MNXR119892_c
   a [glycerolipid]-densipolate + CoA <-> densipoloyl-CoA + a glycerolipid  (cytosol)

27144. MNXR119895_c
   H(+) + malonyl-CoA + densipoloyl-CoA <-> CO2 + 3-oxoauricoloyl-CoA + CoA  (cytosol)

27145. MNXR186777_c
   a [glycerolipid]-densipolate + CoA <-> densipoloyl-CoA + RH  (cytosol)

27146. MNXR173711_c
   Secondary alcohol <-> RH  (cytosol)

27147. MNXR173736_c
   RH + H2O2 + bromide <-> RBr + 2 H2O  (cytosol)

27148. MNXR173738_c
   ROH + H2O <-> RH + H2O2  (cytosol)

27149. MNXR183599_c
   RH + H2O2 + bromide <-> Bromide + 2 H2O  (cytosol)

27150. MNXR175986_c
   RH + H2O2 + bromide <-> Bromide + 2 H2O  (cytosol)

27151. MNXR183673_c
   a 3-oxo-C85-cis-methoxy-mycolate-[pks13] + CO2 + CoA + AMP <-> a cis-methoxy-C59-meroacyl-adenylate + 2-carboxyhexacosanoyl-CoA + RH  (cytosol)

27152. MNXR123565_c
   a cis-methoxy-C59-meroacyl-[acp] + ATP + H2O <-> diphosphate + a cis-methoxy-C59-meroacyl-adenylate + a soluble [acyl-carrier protein]  (cytosol)

27153. MNXR123632_c
   a 3-oxo-C85-cis-methoxy-mycolate-[pks13] + CO2 + CoA + AMP <-> a cis-methoxy-C59-meroacyl-adenylate + polyketide synthase PKS13 + 2-carboxyhexacosanoyl-CoA  (cytosol)

27154. MNXR177839_c
   a cis-methoxy-C59-meroacyl-[acp] + ATP <-> a cis-methoxy-C59-meroacyl-adenylate + ADP + ACP + phosphate  (cytosol)

27155. MNXR177869_c
   a cis-methoxy-C59-meroacyl-adenylate + 2-carboxyhexacosanoyl-CoA <-> 2-carboxyl-cerotoyl-pks13 + cis-methoxy-meroacyl-pks13 + CoA + AMP  (cytosol)

27156. MNXR177812_c
   C52-alpha-meroacyl-adenylate + 2-carboxyhexacosanoyl-CoA <-> 2-carboxyl-cerotoyl-pks13 + alpha-meroacyl-pks13 + CoA + AMP  (cytosol)

27157. MNXR177824_c
   a trans-methoxy-C60-meroacyl-adenylate + 2-carboxyhexacosanoyl-CoA <-> 2-carboxyl-cerotoyl-pks13 + trans-methoxy-meroacyl-pks13 + CoA + AMP  (cytosol)

27158. MNXR177825_c
   a cis-keto-C60-meroacyl-adenylate + 2-carboxyhexacosanoyl-CoA <-> 2-carboxyl-cerotoyl-pks13 + cis-keto-meroacyl-pks13 + CoA + AMP  (cytosol)

27159. MNXR177826_c
   a trans-keto-C61-meroacyl-adenylate + 2-carboxyhexacosanoyl-CoA <-> 2-carboxyl-cerotoyl-pks13 + trans-keto-meroacyl-pks13 + CoA + AMP  (cytosol)

27160. MNXR177862_c
   a 3-oxo-C78-alpha-mycolate-[pks13] + CO2 <-> 2-carboxyl-cerotoyl-pks13 + alpha-meroacyl-pks13-ks  (cytosol)

27161. MNXR177863_c
   a 3-oxo-C85-cis-methoxy-mycolate-[pks13] + CO2 <-> 2-carboxyl-cerotoyl-pks13 + cis-methoxy-meroacyl-pks13-ks  (cytosol)

27162. MNXR177864_c
   CO2 + a 3-oxo-C86-trans-methoxy-mycolate-[pks13] <-> 2-carboxyl-cerotoyl-pks13 + trans-methoxy-meroacyl-pks13-ks  (cytosol)

27163. MNXR177866_c
   CO2 + a 3-oxo-C86-cis-keto-mycolate-[pks13] <-> 2-carboxyl-cerotoyl-pks13 + cis-keto-meroacyl-pks13-ks  (cytosol)

27164. MNXR177867_c
   a 3-oxo-C87-trans-keto-mycolate-[pks13] + CO2 <-> 2-carboxyl-cerotoyl-pks13 + trans-keto-meroacyl-pks13-ks  (cytosol)

27165. MNXR177860_c
   trans-keto-meroacyl-pks13 <-> trans-keto-meroacyl-pks13-ks  (cytosol)

27166. MNXR177859_c
   cis-keto-meroacyl-pks13 <-> cis-keto-meroacyl-pks13-ks  (cytosol)

27167. MNXR177858_c
   trans-methoxy-meroacyl-pks13 <-> trans-methoxy-meroacyl-pks13-ks  (cytosol)

27168. MNXR177854_c
   cis-methoxy-meroacyl-pks13 <-> cis-methoxy-meroacyl-pks13-ks  (cytosol)

27169. MNXR177850_c
   alpha-meroacyl-pks13 <-> alpha-meroacyl-pks13-ks  (cytosol)

27170. MNXR185115_c
   a cis-methoxy-C59-meroacyl-[acp] + ATP + H2O <-> diphosphate + a cis-methoxy-C59-meroacyl-adenylate + ACP  (cytosol)

27171. MNXR152606_c
   (3R)-3-hydroxydodecanoyl-CoA + ACP <-> CoA + D-3-Hydroxydodecanoyl-[acp]  (cytosol)

27172. MNXR152622_c
   trans-Dodec-2-enoyl-[acp] + H2O <-> D-3-Hydroxydodecanoyl-[acp]  (cytosol)

27173. MNXR152659_c
   NADP(+) + D-3-Hydroxydodecanoyl-[acp] <-> 3-oxododecanoyl-acp + NADPH  (cytosol)

27174. MNXR137227_c
   3-hydroxydodecanoyl-acp + NADP(+) <-> 3-oxododecanoyl-acp + NADPH  (cytosol)

27175. MNXR177535_c
   malonyl-CoA + Decanoyl-ACP <-> CO2 + CoA + 3-oxododecanoyl-acp  (cytosol)

27176. MNXR186264_c
   3-oxododecanoate + ACP <-> 3-oxododecanoyl-acp + H2O  (cytosol)

27177. MNXR152608_c
   (R)-3-hydroxy-cis-dodec-5-enoyl-[acyl-carrier protein] + CoA <-> (R)-Hydroxydodecanoyl-5-en-CoA + ACP  (cytosol)

27178. MNXR152607_c
   (R)-3-hydroxy-cis-dodec-5-enoyl-[acyl-carrier protein] + CoA <-> (R)-Hydroxydodecanoyl-5-en-CoA + sulfaniumyl group  (cytosol)

27179. MNXR154384_c
   3 Hydroxydodecanoic 5 en acid + ATP + CoA <-> diphosphate + (R)-Hydroxydodecanoyl-5-en-CoA + AMP  (cytosol)

27180. MNXR162530_c
   Trans cis dodedeca 2 5 dienoyl CoA + H2O <-> (R)-Hydroxydodecanoyl-5-en-CoA  (cytosol)

27181. MNXR162545_c
   3 Hydroxydodecanoic 5 en acid + CoA <-> (R)-Hydroxydodecanoyl-5-en-CoA + H2O  (cytosol)

27182. MNXR162568_c
   3 oxo 5Z dodedecenyl CoA + NADPH <-> NADP(+) + (R)-Hydroxydodecanoyl-5-en-CoA  (cytosol)

27183. MNXR130427_c
   (5Z,8Z,11Z,14Z)-eicosatetraenoate + O2 + NADPH <-> Hydroxylated arachidonic acid + NADP(+) + H2O  (cytosol)

27184. MNXR130454_c
   deltamethrin + O2 + NADPH <-> Hydroxydeltamethrin + NADP(+) + H2O  (cytosol)

27185. MNXR130506_c
   H(+) + acetyl-CoA + NADPH <-> NADP(+) + CoA + acetaldehyde  (cytosol)

27186. MNXR130563_c
   3-Oxo-5beta-glycocholanate + NADPH <-> NADP(+) + glycolithocholate  (cytosol)

27187. MNXR130564_c
   5beta-Pregnan-3alpha,21-diol-20-one + NADP(+) <-> 5beta-Pregnan-21-ol-3,20-dione + NADPH  (cytosol)

27188. MNXR130584_c
   H(+) + 11beta,17alpha-dihydroxypregn-4-ene-3,20,21-trione + NADPH <-> NADP(+) + cortisol  (cytosol)

27189. MNXR130585_c
   21-Dehydro-11-deoxycortisol + NADPH <-> NADP(+) + 11-deoxycortisol  (cytosol)

27190. MNXR130586_c
   21-Dehydro-delta1-cortisol + NADPH <-> prednisolone + NADP(+)  (cytosol)

27191. MNXR130580_c
   NADH + 21-Dehydro-delta1-cortisol <-> prednisolone + NAD(+)  (cytosol)

27192. MNXR124098_c
   H(+) + NADH + (6R)-dehydrovomifoliol <-> (6S,9R)-vomifoliol + NAD(+)  (cytosol)

27193. MNXR148714_c
   H(+) + NADH + (6S)-6-hydroxy-3-oxo-alpha-ionone <-> (6S,9R)-vomifoliol + NAD(+)  (cytosol)

27194. MNXR124968_c
   3-Hydroxy-2-methyl-butyryl-CoA + NAD(+) <-> NADH + 2-methyl-3-oxobutanoyl-CoA  (cytosol)

27195. MNXR179988_c
   NADH + 2-methyl-3-oxobutanoyl-CoA + ADP <-> (2S,3S)-3-hydroxy-2-methylbutanoyl-CoA + NAD(+)  (cytosol)

27196. MNXR136540_c
   (2S,3S)-3-hydroxy-2-methylbutanoyl-CoA <-> tigyl-CoA + H2O  (cytosol)

27197. MNXR136433_c
   FADH2 + tigyl-CoA <-> FAD + (2S)-2-methylbutanoyl-CoA  (cytosol)

27198. MNXR126204_c
   H(+) + NADH + (2E)-2-methylbut-2-enoyl-CoA <-> (2S)-2-methylbutanoyl-CoA + NAD(+)  (cytosol)

27199. MNXR134840_c
   (2S)-2-methylbutanoyl-CoA + 6 malonyl-CoA + 12 NADPH <-> 6 CO2 + fa12 + 12 NADP(+) + 7 CoA + 5 H2O  (cytosol)

27200. MNXR134819_c
   diphosphate + fa12coa + AMP <-> ATP + fa12 + CoA  (cytosol)

27201. MNXR136351_c
   diphosphate + AMP + Anteiso-C17:0 CoA <-> ATP + fa12 + CoA  (cytosol)

27202. MNXR130587_c
   21-Dehydro-11-deoxycorticosterone + NADPH <-> NADP(+) + 21-hydroxyprogesterone  (cytosol)

27203. MNXR130590_c
   Unknown + NADPH <-> NADP(+) + prostaglandin B1  (cytosol)

27204. MNXR130591_c
   Unknown + NADP(+) <-> 3beta-hydroxy-5alpha-androstan-17-one + NADPH  (cytosol)

27205. MNXR150712_c
   H(+) + NADH + 5alpha-androstan-3,17-dione <-> 3beta-hydroxy-5alpha-androstan-17-one + NAD(+)  (cytosol)

27206. MNXR170070_c
   5alpha-androstane-3beta,17beta-diol + NADP(+) <-> H(+) + 3beta-hydroxy-5alpha-androstan-17-one + NADPH  (cytosol)

27207. MNXR170816_c
   H(+) + 5alpha-androstan-3,17-dione + NADPH <-> NADP(+) + 3beta-hydroxy-5alpha-androstan-17-one  (cytosol)

27208. MNXR130592_c
   Unknown + NADP(+) <-> estrone 3-sulfate + NADPH  (cytosol)

27209. MNXR190966_c
   H(+) + adenosine 3',5'-bisphosphate + estrone 3-sulfate <-> 3'-phosphoadenylyl sulfate + estrone  (cytosol)

27210. MNXR166180_c
   N-sulfo-alpha-D-glucosaminyl-[heparan sulfate](n) + adenosine 3',5'-bisphosphate <-> alpha-D-glucosaminyl-[heparan sulfate](n) + 3'-phosphoadenylyl sulfate  (cytosol)

27211. MNXR165706_c
   N-acetyl-alpha-D-glucosaminyl-[heparan sulfate](n) + CoA <-> alpha-D-glucosaminyl-[heparan sulfate](n) + acetyl-CoA  (cytosol)

27212. MNXR170755_c
   6-sulfo-alpha-D-glucosaminyl-[heparan sulfate](n) + adenosine 3',5'-bisphosphate <-> alpha-D-glucosaminyl-[heparan sulfate](n) + 3'-phosphoadenylyl sulfate  (cytosol)

27213. MNXR166218_c
   adenosine 3',5'-bisphosphate + an alkyl sulfate <-> 3'-phosphoadenylyl sulfate + a ribonucleoside  (cytosol)

27214. MNXR166325_c
   adenosine 3',5'-bisphosphate + a sulfamate <-> 3'-phosphoadenylyl sulfate + a primary amine  (cytosol)

27215. MNXR167766_c
   H(+) + adenosine 3',5'-bisphosphate + A47934 <-> 3'-phosphoadenylyl sulfate + desulfo-A47934  (cytosol)

27216. MNXR168047_c
   adenosine 3',5'-bisphosphate + beta-D-3-sulfogalactosyl-(1->4)-beta-D-glucosyl-(1<->1')-N-acylsphing-4-enine <-> 3'-phosphoadenylyl sulfate + a beta-D-Gal-(1->4)-beta-D-Glc-(1<->1)-Cer(d18:1(4E))  (cytosol)

27217. MNXR168049_c
   adenosine 3',5'-bisphosphate + 1,2-diacyl-3-(3-O-sulfo-beta-D-galactosyl)-sn-glycerol <-> 3'-phosphoadenylyl sulfate + a 1,2-diacyl-3-O-(beta-D-galactosyl)-sn-glycerol  (cytosol)

27218. MNXR168316_c
   adenosine 3',5'-bisphosphate + 1-(3-O-sulfo-beta-D-galactosyl)-ceramide <-> 3'-phosphoadenylyl sulfate + beta-D-Gal-(1<->1')-Cer  (cytosol)

27219. MNXR169606_c
   H(+) + adenosine 3',5'-bisphosphate + lithocholate sulfate <-> 3'-phosphoadenylyl sulfate + lithocholate  (cytosol)

27220. MNXR169607_c
   H(+) + adenosine 3',5'-bisphosphate + 2-hydroxy-17beta-estradiol 3-sulfate <-> 3'-phosphoadenylyl sulfate + 2-hydroxy-17beta-estradiol  (cytosol)

27221. MNXR169641_c
   H(+) + adenosine 3',5'-bisphosphate + 17alpha-ethynylestradiol 3-sulfate <-> 3'-phosphoadenylyl sulfate + 17alpha-ethynylestradiol  (cytosol)

27222. MNXR169848_c
   H(+) + adenosine 3',5'-bisphosphate + (24S)-hydroxycholesterol 24-sulfate <-> (24S)-hydroxycholesterol + 3'-phosphoadenylyl sulfate  (cytosol)

27223. MNXR131842_c
   H(+) + (24S)-hydroxycholesterol + O2 + NADPH <-> Dihydroxycholesterol + NADP(+) + H2O  (cytosol)

27224. MNXR130603_c
   6-tert-Butyl-2,3-epoxy-5-cyclohexene-1,4-dione + NADPH <-> 6-tert-Butyl-2,3-epoxy-4(R)-hydroxy-5-cyclohexene-1-one + NADP(+)  (cytosol)

27225. MNXR130607_c
   NADH + 6-tert-Butyl-2,3-epoxy-5-cyclohexene-1,4-dione <-> 6-tert-Butyl-2,3-epoxy-4(R)-hydroxy-5-cyclohexene-1-one + NAD(+)  (cytosol)

27226. MNXR125727_c
   3 H(+) + 2 NADH + octadecanoyl-CoA + malonyl-CoA <-> eicosanoyl-CoA + CO2 + CoA + 2 NAD(+) + H2O  (cytosol)

27227. MNXR134307_c
   2 NADH + octadecanoyl-CoA + malonyl-CoA <-> eicosanoyl-CoA + CO2 + 2 NAD(+)  (cytosol)

27228. MNXR134308_c
   eicosanoyl-CoA + CO2 + 2 NADP(+) <-> octadecanoyl-CoA + malonyl-CoA + 2 NADPH  (cytosol)

27229. MNXR131588_c
   2 NADH + octadecanoyl-CoA + O2 <-> (9Z)-octadecenoyl-CoA + 2 NAD(+) + 2 H2O  (cytosol)

27230. MNXR119161_c
   (9Z)-octadecenoyl-CoA + ergosterol <-> ergosteryl oleate + CoA  (cytosol)

27231. MNXR119162_c
   H(+) + (9Z)-octadecenoate + ergosterol <-> ergosteryl oleate + H2O  (cytosol)

27232. MNXR122933_c
   (9Z)-octadecenoyl-CoA + a glycerolipid <-> a (9Z)-octadecenoyl-containing glycerolipid + CoA  (cytosol)

27233. MNXR177542_c
   a reduced unknown two electron carrier + a (9Z)-octadecenoyl-containing glycerolipid + O2 <-> Linoleoyl-[glycerolipid] + Acceptor + 2 H2O  (cytosol)

27234. MNXR122317_c
   a (9Z,11E,13Z)-octadeca-9,11,13-trienoyl-containing glycerolipid + 2 an oxidized b-type cytochrome + 2 H2O <-> 2 a reduced b-type cytochrome + O2 + Linoleoyl-[glycerolipid]  (cytosol)

27235. MNXR119901_c
   (6Z,9Z,12Z)-octadecatrienoyl-containing glycerolipid + 2 a reduced b-type cytochrome + O2 <-> a (9Z,11E,13E,15Z)-octadecatetraenoyl-containing glycerolipid + 2 an oxidized b-type cytochrome + 2 H2O  (cytosol)

27236. MNXR186547_c
   (6Z,9Z,12Z)-octadecatrienoyl-containing glycerolipid + 2 FERROCYTOCHROME-B5 + O2 <-> a (9Z,11E,13E,15Z)-octadecatetraenoyl-containing glycerolipid + 2 FERRICYTOCHROME-B5 + 2 H2O  (cytosol)

27237. MNXR184649_c
   (6Z,9Z,12Z,15Z,18Z)-tetracosapentaenoyl-CoA + 2 FERRICYTOCHROME-B5 + 2 H2O <-> (9Z,12Z,15Z,18Z)-tetracosatetraenoyl-CoA + 2 FERROCYTOCHROME-B5 + O2  (cytosol)

27238. MNXR158524_c
   (6Z,9Z,12Z,15Z,18Z)-tetracosapentaenoyl-CoA + NADP(+) + 2 H2O <-> H(+) + (9Z,12Z,15Z,18Z)-tetracosatetraenoyl-CoA + O2 + NADPH  (cytosol)

27239. MNXR158609_c
   11 NADH + 12 acetyl-CoA + 11 H2O2 <-> (9Z,12Z,15Z,18Z)-tetracosatetraenoyl-CoA + 11 CoA + 11 O2 + 11 NAD(+) + 11 H2O  (cytosol)

27240. MNXR158761_c
   Cholesterol-Ester-9,12,15,18-Tetraco + CoA <-> (9Z,12Z,15Z,18Z)-tetracosatetraenoyl-CoA + cholesterol  (cytosol)

27241. MNXR167601_c
   H(+) + (9Z,12Z,15Z,18Z)-tetracosatetraenoyl-CoA + malonyl-CoA <-> CO2 + 3-oxo-(11Z,14Z,17Z,20Z)-hexacosatetraenoyl-CoA + CoA  (cytosol)

27242. MNXR167605_c
   (3R)-hydroxy-(11Z,14Z,17Z,20Z)-hexacosatetraenoyl-CoA + NADP(+) <-> H(+) + 3-oxo-(11Z,14Z,17Z,20Z)-hexacosatetraenoyl-CoA + NADPH  (cytosol)

27243. MNXR99363_c
   H(+) + NADH + acetyl-CoA + (7Z,10Z,13Z,16Z)-docosatetraenoyl-CoA + H2O2 <-> (9Z,12Z,15Z,18Z)-tetracosatetraenoyl-CoA + CoA + O2 + NAD(+) + H2O  (cytosol)

27244. MNXR127860_c
   H(+) + NADH + 11beta,17alpha-dihydroxypregn-4-ene-3,20,21-trione <-> cortisol + NAD(+)  (cytosol)

27245. MNXR112481_c
   11beta-hydroxyandrost-4-ene-3,17-dione <-> cortisol  (cytosol)

27246. MNXR123736_c
   2 an oxidized adrenodoxin + cortisol + H2O <-> 11-deoxycortisol + O2 + 2 a reduced adrenodoxin  (cytosol)

27247. MNXR130579_c
   NADH + 21-Dehydro-11-deoxycortisol <-> 11-deoxycortisol + NAD(+)  (cytosol)

27248. MNXR191798_c
   a reduced flavin + 17alpha-hydroxyprogesterone + O2 <-> 11-deoxycortisol + an oxidized flavin + H2O  (cytosol)

27249. MNXR191799_c
   2 an oxidized adrenodoxin + 11-deoxycortisol + H2O <-> 17alpha-hydroxyprogesterone + O2 + 2 a reduced adrenodoxin  (cytosol)

27250. MNXR123731_c
   17alpha-hydroxyprogesterone <-> 17alpha-hydroxypregn-5-ene-3,20-dione  (cytosol)

27251. MNXR133397_c
   NADP(+) + androst-4-ene-3,17-dione <-> 17alpha-hydroxyprogesterone + NADPH  (cytosol)

27252. MNXR134288_c
   androst-4-ene-3,17-dione + acetaldehyde <-> 17alpha-hydroxyprogesterone  (cytosol)

27253. MNXR134359_c
   H(+) + 17alpha-hydroxyprogesterone + O2 + NADPH <-> NADP(+) + 21-deoxycortisol + H2O  (cytosol)

27254. MNXR130604_c
   6-tert-Butyl-2,3-epoxy-5-cyclohexene-1,4-dione + NADPH <-> 6-tert-Butyl-2,3-epoxy-4(S)-hydroxy-5-cyclohexene-1-one + NADP(+)  (cytosol)

27255. MNXR130605_c
   NADH + 6-tert-Butyl-2,3-epoxy-5-cyclohexene-1,4-dione <-> 6-tert-Butyl-2,3-epoxy-4(S)-hydroxy-5-cyclohexene-1-one + NAD(+)  (cytosol)

27256. MNXR129359_c
   H(+) + NADH + hydrocodone <-> dihydrocodeine + NAD(+)  (cytosol)

27257. MNXR129361_c
   H(+) + NADH + codeinone <-> codeine + NAD(+)  (cytosol)

27258. MNXR134377_c
   morphine <-> codeine  (cytosol)

27259. MNXR136737_c
   codeine <-> norcodeine  (cytosol)

27260. MNXR149142_c
   H(+) + codeinone + NADPH <-> NADP(+) + codeine  (cytosol)

27261. MNXR130606_c
   t-Butyl-p-benzoquinone + NADPH <-> t-Butyl-p-hydrobenzoquinone + NADP(+)  (cytosol)

27262. MNXR130664_c
   Unknown + NADP(+) <-> 3-Benzoylpyridine + NADPH  (cytosol)

27263. MNXR130665_c
   H(+) + adamantanone + NADPH <-> Adamantanol + NADP(+)  (cytosol)

27264. MNXR130668_c
   5alpha-Androstane-3beta-ol-17-one + NADP(+) <-> 5alpha-androstan-3,17-dione + NADPH  (cytosol)

27265. MNXR131721_c
   17alpha-Hydroxy-5alpha-androstan-3-one + NADP(+) <-> H(+) + 5alpha-androstan-3,17-dione + NADPH  (cytosol)

27266. MNXR145254_c
   H(+) + NADH + 5alpha-androstan-3,17-dione <-> 3alpha-hydroxy-5alpha-androstan-17-one + NAD(+)  (cytosol)

27267. MNXR131560_c
   5alpha-Androstane-3alpha,17alpha-diol + NADP(+) <-> H(+) + 3alpha-hydroxy-5alpha-androstan-17-one + NADPH  (cytosol)

27268. MNXR144284_c
   H(+) + NADH + 3alpha-hydroxy-5alpha-androstan-17-one <-> 5alpha-androstane-3alpha,17beta-diol + NAD(+)  (cytosol)

27269. MNXR144285_c
   H(+) + 3alpha-hydroxy-5alpha-androstan-17-one + NADPH <-> NADP(+) + 5alpha-androstane-3alpha,17beta-diol  (cytosol)

27270. MNXR130669_c
   5beta-Androstane-3beta-ol-17-one + NADP(+) <-> 5beta-androstane-3,17-dione + NADPH  (cytosol)

27271. MNXR129422_c
   NADH + 5beta-androstane-3,17-dione <-> 5beta-Androstane-3beta-ol-17-one + NAD(+)  (cytosol)

27272. MNXR129441_c
   H(+) + NADH + 4-nitrobenzaldehyde <-> NAD(+) + 4-nitrobenzyl alcohol  (cytosol)

27273. MNXR175700_c
   H(+) + NADH + 4-nitrotoluene + O2 <-> NAD(+) + 4-nitrobenzyl alcohol + H2O  (cytosol)

27274. MNXR175701_c
   a reduced unknown two electron carrier + 4-nitrobenzaldehyde <-> 4-nitrobenzyl alcohol + Acceptor  (cytosol)

27275. MNXR187957_c
   4-nitrotoluene + 2 Reduced-ferredoxins + O2 <-> 2 Oxidized-ferredoxins + 4-nitrobenzyl alcohol + H2O  (cytosol)

27276. MNXR184056_c
   4 Oxidized-ferredoxins + all-trans-violaxanthin + 2 H2O <-> 4 Reduced-ferredoxins + all-trans-zeaxanthin + 2 O2  (cytosol)

27277. MNXR184106_c
   1alpha-hydroxyandrost-4-ene-3,17-dione + 2 Oxidized-ferredoxins + H2O <-> 2 Reduced-ferredoxins + androst-4-ene-3,17-dione + O2  (cytosol)

27278. MNXR184110_c
   2 Oxidized-ferredoxins + isopentenyl diphosphate + H2O <-> (2E)-4-hydroxy-3-methylbut-2-enyl diphosphate + 2 Reduced-ferredoxins  (cytosol)

27279. MNXR175526_c
   NAD(P)+ + isopentenyl diphosphate + H2O <-> NAD(P)H + (2E)-4-hydroxy-3-methylbut-2-enyl diphosphate  (cytosol)

27280. MNXR175536_c
   NAD(P)+ + an L-glycol <-> NAD(P)H + 2-Hydroxycarbonyl compound  (cytosol)

27281. MNXR175541_c
   NAD(P)+ + 2 Ferroleghemoglobin <-> NAD(P)H + 2 Ferrileghemoglobin  (cytosol)

27282. MNXR175606_c
   NAD(P)+ + Reduced-Quinones <-> NAD(P)H + a quinone  (cytosol)

27283. MNXR175696_c
   NAD(P)+ + D-mannitol 1-phosphate <-> NAD(P)H + L-sorbose 1-phosphate  (cytosol)

27284. MNXR175721_c
   NAD(P)+ + D-ribitol 5-phosphate <-> D-ribulose 5-phosphate + NAD(P)H  (cytosol)

27285. MNXR129680_c
   D-ribulose 5-phosphate + H2O <-> L-ribulose + phosphate  (cytosol)

27286. MNXR131449_c
   L-ribulose <-> aldehydo-L-ribose  (cytosol)

27287. MNXR146243_c
   H(+) + ADP + L-ribulose 5-phosphate <-> ATP + L-ribulose  (cytosol)

27288. MNXR147408_c
   L-arabinose <-> L-ribulose  (cytosol)

27289. MNXR147663_c
   H(+) + NADH + L-ribulose <-> L-arabinitol + NAD(+)  (cytosol)

27290. MNXR133487_c
   H(+) + NADH + L-lyxose <-> L-arabinitol + NAD(+)  (cytosol)

27291. MNXR151635_c
   H(+) + NADH + Lyxulose <-> L-arabinitol + NAD(+)  (cytosol)

27292. MNXR151636_c
   H(+) + NADH + L-xylulose <-> L-arabinitol + NAD(+)  (cytosol)

27293. MNXR153008_c
   H(+) + aldehydo-L-arabinose + NADPH <-> NADP(+) + L-arabinitol  (cytosol)

27294. MNXR130670_c
   5beta-dihydrotestosterone + NADP(+) <-> H(+) + 5beta-androstane-3,17-dione + NADPH  (cytosol)

27295. MNXR130559_c
   H(+) + NADH + 5beta-androstane-3,17-dione <-> 5beta-dihydrotestosterone + NAD(+)  (cytosol)

27296. MNXR133542_c
   5beta-androstane-3alpha,17beta-diol + NADP(+) <-> H(+) + 5beta-dihydrotestosterone + NADPH  (cytosol)

27297. MNXR133543_c
   H(+) + NADH + 5beta-dihydrotestosterone <-> 5beta-androstane-3alpha,17beta-diol + NAD(+)  (cytosol)

27298. MNXR129455_c
   H(+) + NADH + 9,10-phenanthroquinone <-> phenanthrene-9,10-diol + NAD(+)  (cytosol)

27299. MNXR133448_c
   H(+) + 9,10-phenanthroquinone + NADPH <-> NADP(+) + phenanthrene-9,10-diol  (cytosol)

27300. MNXR130715_c
   H(+) + 4,5beta-dihydrocortisone + NADPH <-> NADP(+) + Urocortisone  (cytosol)

27301. MNXR130770_c
   S-nitrosoglutathione + NADPH <-> GSN + NADP(+)  (cytosol)

27302. MNXR130773_c
   N,N-Diethyl-4-nitrosoaniline + NADPH <-> N,N-Diethyl-p-phenylenediamine + NADP(+)  (cytosol)

27303. MNXR130774_c
   p-Nitrosocyclohexa-2,5-dien-1-one + NADPH <-> p-Nitrosophenol + NADP(+)  (cytosol)

27304. MNXR130775_c
   NADP(+) + p-aminodiphenylamine <-> para-Nitrosodiphenylamine + NADPH  (cytosol)

27305. MNXR130778_c
   H(+) + 4-Benzoylpyridine + NADPH <-> Phenyl(pyridin-4-yl)methanol + NADP(+)  (cytosol)

27306. MNXR130780_c
   H(+) + S-nitrosoglutathione + NADPH <-> sulfinamide glutathione + NADP(+)  (cytosol)

27307. MNXR130779_c
   H(+) + NADH + S-nitrosoglutathione <-> sulfinamide glutathione + NAD(+)  (cytosol)

27308. MNXR129466_c
   H(+) + NADH + 5beta-pregnan-3,20-dione <-> 3beta-hydroxy-5beta-pregnane-20-one + NAD(+)  (cytosol)

27309. MNXR131903_c
   3beta,20alpha-dihydroxy-5beta-pregnane + NADP(+) <-> H(+) + 3beta-hydroxy-5beta-pregnane-20-one + NADPH  (cytosol)

27310. MNXR149446_c
   H(+) + 5beta-pregnan-3,20-dione + NADPH <-> NADP(+) + 3beta-hydroxy-5beta-pregnane-20-one  (cytosol)

27311. MNXR130905_c
   1-O-hexadecyl-sn-glycero-3-phosphate + NADP(+) <-> 1-O-Hexadecyl glycerone phosphate + NADPH  (cytosol)

27312. MNXR130946_c
   1-hexadecanoylglycerone 3-phosphate + hexadecan-1-ol <-> hexadecanoate + 1-O-Hexadecyl glycerone phosphate  (cytosol)

27313. MNXR115548_c
   hexadecanoate + depalmitoyl-aculeacin A <-> aculeacin A + H2O  (cytosol)

27314. MNXR174500_c
   hexadecanoate + a cyclo-hexapeptide <-> aculeacin A + H2O  (cytosol)

27315. MNXR117550_c
   H(+) + hexadecanoate + 1-(9Z,12Z)-octadecadienoyl-sn-glycero-3-phosphocholine <-> 1-hexadecanoyl-2-(9Z,12Z-octadecadienoyl)-sn-glycero-3-phosphocholine + H2O  (cytosol)

27316. MNXR122285_c
   1-hexadecanoyl-2-(9Z,12Z-octadecadienoyl)-sn-glycero-3-phosphocholine + 2 a reduced b-type cytochrome + O2 <-> 1-hexadecanoyl-2-(9Z,12Z,15Z-octadecatrienoyl)-sn-glycero-3-phosphocholine + 2 an oxidized b-type cytochrome + 2 H2O  (cytosol)

27317. MNXR170078_c
   1-hexadecanoyl-sn-glycero-3-phosphocholine + (9Z,12Z,15Z-octadecatrienoyl)-cholesterol <-> 1-hexadecanoyl-2-(9Z,12Z,15Z-octadecatrienoyl)-sn-glycero-3-phosphocholine + cholesterol  (cytosol)

27318. MNXR176400_c
   1-hexadecanoyl-2-(9Z,12Z-octadecadienoyl)-sn-glycero-3-phosphocholine <-> 1-hexadecanoyl-2-(9Z,12Z,15Z-octadecatrienoyl)-sn-glycero-3-phosphocholine  (cytosol)

27319. MNXR187305_c
   1-hexadecanoyl-2-(9Z,12Z-octadecadienoyl)-sn-glycero-3-phosphocholine + 2 FERROCYTOCHROME-B5 + O2 <-> 1-hexadecanoyl-2-(9Z,12Z,15Z-octadecatrienoyl)-sn-glycero-3-phosphocholine + 2 FERRICYTOCHROME-B5 + 2 H2O  (cytosol)

27320. MNXR184684_c
   (9Z,12Z,15Z,18Z,21Z)-tetracosapentaenoyl-CoA + 2 FERROCYTOCHROME-B5 + O2 <-> (6Z,9Z,12Z,15Z,18Z,21Z)-tetracosahexaenoyl-CoA + 2 FERRICYTOCHROME-B5 + 2 H2O  (cytosol)

27321. MNXR150999_c
   (9Z,12Z,15Z,18Z,21Z)-tetracosapentaenoyl-CoA + 2 Ferrocytochrome b5 + O2 <-> (6Z,9Z,12Z,15Z,18Z,21Z)-tetracosahexaenoyl-CoA + 2 Ferricytochrome b5 + 2 H2O  (cytosol)

27322. MNXR151000_c
   (9Z,12Z,15Z,18Z,21Z)-tetracosapentaenoyl-CoA + 2 a reduced b-type cytochrome + O2 <-> (6Z,9Z,12Z,15Z,18Z,21Z)-tetracosahexaenoyl-CoA + 2 an oxidized b-type cytochrome + 2 H2O  (cytosol)

27323. MNXR158329_c
   (6Z,9Z,12Z,15Z,18Z,21Z)-tetracosahexaenoyl-CoA + H2O <-> H(+) + Tetracosahexaenoic acid, n-3 + CoA  (cytosol)

27324. MNXR158802_c
   Cholesterol-Ester-6,9,12,15,18,21-Tetra + H2O <-> Tetracosahexaenoic acid, n-3 + cholesterol  (cytosol)

27325. MNXR99197_c
   diphosphate + (6Z,9Z,12Z,15Z,18Z,21Z)-tetracosahexaenoyl-CoA + AMP <-> Tetracosahexaenoic acid, n-3 + ATP + CoA  (cytosol)

27326. MNXR158720_c
   Cholesterol-Ester-Tridec + CoA <-> tridecanoyl-CoA(4-) + cholesterol  (cytosol)

27327. MNXR157335_c
   3 H(+) + NADH + acetyl-CoA + undecanoyl-CoA + FADH2 <-> FAD + tridecanoyl-CoA(4-) + CoA + NAD(+) + H2O  (cytosol)

27328. MNXR157347_c
   3 H(+) + NADH + acetyl-CoA + FADH2 + tridecanoyl-CoA(4-) <-> FAD + pentadecanoyl-CoA + CoA + NAD(+) + H2O  (cytosol)

27329. MNXR158265_c
   H(+) + pentadecanoate + CoA <-> pentadecanoyl-CoA + H2O  (cytosol)

27330. MNXR158631_c
   acetyl-CoA + pentadecanoyl-CoA <-> CoA + 3-Oxoheptadecanoyl Coenzyme A  (cytosol)

27331. MNXR158630_c
   H(+) + NADH + 3-Oxoheptadecanoyl Coenzyme A <-> 3-Hydroxyheptadecanoyl Coenzyme A + NAD(+)  (cytosol)

27332. MNXR158629_c
   trans-2-heptadecenoyl-CoA + H2O <-> 3-Hydroxyheptadecanoyl Coenzyme A  (cytosol)

27333. MNXR129474_c
   H(+) + NADH + 4-nitroacetophenone <-> 1-(4-Nitrophenyl)ethanol + NAD(+)  (cytosol)

27334. MNXR133541_c
   1-(4-Nitrophenyl)ethanol + NADP(+) <-> H(+) + 4-nitroacetophenone + NADPH  (cytosol)

27335. MNXR129479_c
   H(+) + NADH + prostaglandin D2 <-> 11beta-prostaglandin F2 + NAD(+)  (cytosol)

27336. MNXR134329_c
   prostaglandin D2 <-> 11beta-prostaglandin F2  (cytosol)

27337. MNXR129509_c
   NADH + 2,4-Didehydro-3-deoxy-L-gluconate <-> 2-Dehydro-3-deoxy-L-gluconate + NAD(+)  (cytosol)

27338. MNXR129606_c
   NADH + 3-Fluoro-D-fructose <-> 3-Fluoro-D-sorbitol + NAD(+)  (cytosol)

27339. MNXR129617_c
   NADH + 4-Deoxy-D-fructose <-> 4-Deoxy-D-sorbitol + NAD(+)  (cytosol)

27340. MNXR129626_c
   NADH + 2-hydroxyoctanoic acid <-> 2-oxooctanoic acid + NAD(+)  (cytosol)

27341. MNXR120282_c
   acetyl-CoA + 3 malonyl-CoA <-> 2-oxooctanoic acid  (cytosol)

27342. MNXR120283_c
   (2S)-2-Amino-8-hydroxyoctanoic acid <-> 2-oxooctanoic acid  (cytosol)

27343. MNXR172923_c
   2-oxooctanoic acid + H2O2 <-> 2-hydroxyoctanoic acid + O2  (cytosol)

27344. MNXR129675_c
   NADH + 4-Fluoro-D-fructose <-> 4-Fluoro-D-sorbitol + NAD(+)  (cytosol)

27345. MNXR129678_c
   NADH + 6-Fluoro-D-fructose <-> 6-Fluoro-D-sorbitol + NAD(+)  (cytosol)

27346. MNXR129701_c
   NADH + 2,3-dioxo-L-gulonate <-> 2-Ketogulonate + NAD(+)  (cytosol)

27347. MNXR129740_c
   NADH + 1-Fluoro-3-hydroxyacetonephosphate <-> L-1-Fluorodeoxyglycerol 3-phosphate + NAD(+)  (cytosol)

27348. MNXR129745_c
   NADH + 1-Fluoro-3-hydroxyacetonephosphate <-> 1-Fluorodeoxyglycerol 3-phosphate + NAD(+)  (cytosol)

27349. MNXR129764_c
   NADH + S-Formyl-8-thiooctanoate <-> S-(Hydroxymethyl)-8-thiooctanoate + NAD(+)  (cytosol)

27350. MNXR129837_c
   2 NADH + (S)-3-(imidazol-5-yl)lactate <-> Imidazolyl propanediol + 2 NAD(+) + H2O  (cytosol)

27351. MNXR129929_c
   NADH + 2-Oxo-4-aminobutyrate <-> 4-Amino-2-hydroxybutanoate + NAD(+)  (cytosol)

27352. MNXR129996_c
   NADH + 6-amino-2-oxohexanoate <-> 6-Amino-2-hydroxyhexanoate + NAD(+)  (cytosol)

27353. MNXR130002_c
   H(+) + NADH + 2-octanone <-> (2S)-octan-2-ol + NAD(+)  (cytosol)

27354. MNXR130003_c
   H(+) + NADH + heptan-2-one <-> NAD(+) + R-(-)-Heptan-2-ol  (cytosol)

27355. MNXR130004_c
   H(+) + NADH + 4,6,6-trimethylbicyclo[3.1.1]hept-3-en-2-one <-> R-(+)-cis-Verbenol + NAD(+)  (cytosol)

27356. MNXR130006_c
   H(+) + NADH + 2-Oxohexane <-> NAD(+) + hexan-2-ol  (cytosol)

27357. MNXR130008_c
   NADH + Bicyclo[2.2.1]heptanone <-> R-(+)-trans-Bicyclo[2.2.1]heptanol + NAD(+)  (cytosol)

27358. MNXR130009_c
   H(+) + NADH + 2-Oxohexane <-> R-(-)-2-Hexanol + NAD(+)  (cytosol)

27359. MNXR130011_c
   H(+) + NADH + (S)-2-methylbutanal <-> (S)-2-methylbutan-1-ol + NAD(+)  (cytosol)

27360. MNXR130012_c
   H(+) + NADH + Bicyclo[2.2.1]heptanone <-> trans-Bicyclo[2.2.1]heptanol + NAD(+)  (cytosol)

27361. MNXR130014_c
   H(+) + NADH + 4-Methylcyclohexanone <-> cis-4-Methylcyclohexanol + NAD(+)  (cytosol)

27362. MNXR130015_c
   H(+) + NADH + 3-methyl-2-butanone <-> R-(-)-3-Methylbutan-2-ol + NAD(+)  (cytosol)

27363. MNXR130016_c
   H(+) + NADH + 2-Oxohexane <-> S-(+)-2-Hexanol + NAD(+)  (cytosol)

27364. MNXR130017_c
   H(+) + NADH + heptan-2-one <-> 2-heptanol + NAD(+)  (cytosol)

27365. MNXR130020_c
   H(+) + NADH + 3-Methyl-2-cyclohexanone <-> 2-methyl-cyclohexanol + NAD(+)  (cytosol)

27366. MNXR130021_c
   H(+) + NADH + 4-Methylcyclohexanone <-> trans-4-Methylcyclohexanol + NAD(+)  (cytosol)

27367. MNXR130023_c
   H(+) + NADH + butan-2-one <-> (2S)-butan-2-ol + NAD(+)  (cytosol)

27368. MNXR133532_c
   H(+) + butan-2-one + NADPH <-> NADP(+) + (2S)-butan-2-ol  (cytosol)

27369. MNXR130956_c
   H(+) + 6-tert-Butyl-2,3-epoxy-5-cyclohexene-1,4-dione + NADPH <-> 6-tert-Butyl-2,3-epoxy-4-hydroxy-5-cyclohexene-1-one + NADP(+)  (cytosol)

27370. MNXR130966_c
   H(+) + NADH + 6-tert-Butyl-2,3-epoxy-5-cyclohexene-1,4-dione <-> 6-tert-Butyl-2,3-epoxy-4-hydroxy-5-cyclohexene-1-one + NAD(+)  (cytosol)

27371. MNXR130024_c
   H(+) + NADH + 4-methylpentanal <-> 4-methylpentan-1-ol + NAD(+)  (cytosol)

27372. MNXR171112_c
   H(+) + NADPH + 4-methylpentanal <-> 4-methylpentan-1-ol + NADP(+)  (cytosol)

27373. MNXR130957_c
   (S)-(+)-1,2,3,4-Tetrahydro-1-naphthol + NADP(+) <-> (S)-(+)-2,3,4-Trihydro-1-naphtone + NADPH  (cytosol)

27374. MNXR130958_c
   NADH + (S)-(+)-2,3,4-Trihydro-1-naphtone <-> (S)-(+)-1,2,3,4-Tetrahydro-1-naphthol + NAD(+)  (cytosol)

27375. MNXR130026_c
   H(+) + NADH + heptan-4-one <-> NAD(+) + Heptan-4-ol  (cytosol)

27376. MNXR130027_c
   H(+) + NADH + 3-methyl-2-butanone <-> S-(+)-3-Methylbutan-2-ol + NAD(+)  (cytosol)

27377. MNXR130028_c
   H(+) + NADH + 2-octanone <-> (2R)-octan-2-ol + NAD(+)  (cytosol)

27378. MNXR130029_c
   NADH + Bicyclo[2.2.1]heptanone <-> S-(-)-cis-Bicyclo[2.2.1]heptanol + NAD(+)  (cytosol)

27379. MNXR130030_c
   H(+) + NADH + heptan-2-one <-> NAD(+) + (2S)-2-heptanol  (cytosol)

27380. MNXR130031_c
   NADH + Bicyclo[2.2.1]heptanone <-> S-(-)-trans-Bicyclo[2.2.1]heptanol + NAD(+)  (cytosol)

27381. MNXR130034_c
   H(+) + NADH + 4-cyanobenzaldehyde <-> 4-cyanobenzyl alcohol + NAD(+)  (cytosol)

27382. MNXR132890_c
   H(+) + 4-cyanobenzaldehyde + NADPH <-> 4-cyanobenzyl alcohol + NADP(+)  (cytosol)

27383. MNXR130976_c
   2-Hydroxycyclohexa-3,5-diene-1-one + 2 NADPH <-> trans-Cyclohexa-3,5-diene-1,2-diol + 2 NADP(+)  (cytosol)

27384. MNXR130959_c
   2 NADH + 2-Hydroxycyclohexa-3,5-diene-1-one <-> trans-Cyclohexa-3,5-diene-1,2-diol + 2 NAD(+)  (cytosol)

27385. MNXR130057_c
   4-Methoxybenzyl alcohol + NAD(+) <-> H(+) + NADH + p-methoxybenzaldehyde  (cytosol)

27386. MNXR129588_c
   4-Methoxybenzyl alcohol + O2 <-> p-methoxybenzaldehyde + H2O2  (cytosol)

27387. MNXR131549_c
   Anisoin <-> 2 p-methoxybenzaldehyde  (cytosol)

27388. MNXR133002_c
   CO2 + p-methoxybenzaldehyde <-> 4-Methoxybenzoylformic acid  (cytosol)

27389. MNXR133037_c
   4-Methoxybenzyl alcohol + NADP(+) <-> H(+) + p-methoxybenzaldehyde + NADPH  (cytosol)

27390. MNXR133080_c
   2 H(+) + NADH + 4-methoxybenzoate <-> p-methoxybenzaldehyde + NAD(+) + H2O  (cytosol)

27391. MNXR172251_c
   CO2 + p-methoxybenzaldehyde + H2O <-> O2 + 4-Methoxymandelate  (cytosol)

27392. MNXR194803_c
   H(+) + cyanide + p-methoxybenzaldehyde <-> (2R)-Hydroxy-2-(4-methoxyphenyl)acetonitrile  (cytosol)

27393. MNXR130065_c
   H(+) + NADH + 3-methoxybenzaldehyde <-> 3-Methoxybenzyl alcohol + NAD(+)  (cytosol)

27394. MNXR129596_c
   3-methoxybenzaldehyde + H2O2 <-> 3-Methoxybenzyl alcohol + O2  (cytosol)

27395. MNXR133031_c
   H(+) + 3-methoxybenzaldehyde + NADPH <-> 3-Methoxybenzyl alcohol + NADP(+)  (cytosol)

27396. MNXR130977_c
   3alpha-Hydroxyhexobarbital + NADP(+) <-> 3-oxohexobarbital + NADPH  (cytosol)

27397. MNXR130960_c
   NADH + 3-oxohexobarbital <-> alpha-3-Hydroxyhexobarbital + NAD(+)  (cytosol)

27398. MNXR130113_c
   NADH + 1-Thiopyrroline-5-carboxylate <-> L-thioproline + NAD(+)  (cytosol)

27399. MNXR130291_c
   NADH + 3-Amino-3-deoxy-D-arabino-1,5-lactone <-> 3-Amino- 3-deoxy-D-arabinose + NAD(+)  (cytosol)

27400. MNXR130303_c
   H(+) + NADH + juglone <-> 1,4,5-Naphthalenetriol + NAD(+)  (cytosol)

27401. MNXR130304_c
   H(+) + NADH + 2,5-Dimethyl-1,4-benzoquinone <-> compound 0069549 + NAD(+)  (cytosol)

27402. MNXR130305_c
   NADH + 2,3-Dichloro-1,4-naphthoquinone <-> 2,3-Dichloro-hydronaphthoquinone + NAD(+)  (cytosol)

27403. MNXR130309_c
   NADH + 9,10-Antraquinone-2-sulfonate <-> 9,10-Anthracenediol-2-sulfonate + NAD(+)  (cytosol)

27404. MNXR130317_c
   NADH + 4-Hydroxy-3-oxobutylphosphonate <-> 3,4,-dihydroxybutylphosphonate + NAD(+)  (cytosol)

27405. MNXR130379_c
   H(+) + NADH + 1-Ketoacenaphthalene <-> 1-Acenaphthalenol + NAD(+)  (cytosol)

27406. MNXR132909_c
   1-Acenaphthalenol + NADP(+) <-> H(+) + 1-Ketoacenaphthalene + NADPH  (cytosol)

27407. MNXR130406_c
   H(+) + NADH + (3S)-hydroxy-3-methylglutaryl-CoA <-> CoA + (R)-mevaldate + NAD(+)  (cytosol)

27408. MNXR147582_c
   H(+) + NADH + (R)-mevaldate <-> (R)-mevalonate + NAD(+)  (cytosol)

27409. MNXR147581_c
   NADH + Mevaldate <-> (R)-mevalonate + NAD(+)  (cytosol)

27410. MNXR147585_c
   (R)-mevalonate + NADP(+) <-> Mevaldate + NADPH  (cytosol)

27411. MNXR147586_c
   (R)-mevalonate + NADP(+) <-> H(+) + (R)-mevaldate + NADPH  (cytosol)

27412. MNXR159729_c
   H(+) + (R)-mevalonate <-> Mevalonate-Lactone + H2O  (cytosol)

27413. MNXR159730_c
   NADH + (3S)-hydroxy-3-methylglutaryl-CoA <-> (R)-mevalonate + CoA + NAD(+)  (cytosol)

27414. MNXR179794_c
   9 (3S)-hydroxy-3-methylglutaryl-CoA + 2 NADPH <-> 2 (R)-mevalonate + 2 NADP(+) + 9 CoA  (cytosol)

27415. MNXR188391_c
   H(+) + GDP + (R)-5-phosphomevalonate <-> GTP + (R)-mevalonate  (cytosol)

27416. MNXR188393_c
   UTP + (R)-mevalonate <-> H(+) + UDP + (R)-5-phosphomevalonate  (cytosol)

27417. MNXR193006_c
   trans-anhydromevalonate 5-phosphate + H2O <-> (R)-5-phosphomevalonate  (cytosol)

27418. MNXR130978_c
   beta-3-Hydroxyhexobarbital + NADP(+) <-> 3-oxohexobarbital + NADPH  (cytosol)